One subsystem of Stanieria-Cyanosphaera (paromita98/RECONSTRUCTION-OF-GENOME-SCALE-METABOLIC-MODEL), a genome-scale metabolic model of Stanieria cyanosphaera: 24 reactions and 1 gene.

1. 2,5-dioxopentanoate:NADP+ 5-oxidoreductase, EC 1.2.1.26
   H2O + NADP + 2,5-Dioxopentanoate <=> 2 H+ + 2-Oxoglutarate + NADPH  (cytosol)
   Genes: NC_019748_1_2866264_2867790

2. Acetaldehyde:NAD+ oxidoreductase, EC 1.2.1.3, 1.1.1.70
   H2O + NAD + Acetaldehyde => 2 H+ + NADH + Acetate  (cytosol)
   Genes: NC_019748_1_2866264_2867790

3. 3-aminopropanal:NAD+ oxidoreductase, EC 1.2.1.3, 1.1.1.70
   2 H+ + NADH + beta-Alanine <=> H2O + NAD + 3-Aminopropanal  (cytosol)
   Genes: NC_019748_1_2866264_2867790

4. D-Glyceraldehyde:NAD+ oxidoreductase, EC 1.2.1.3, 1.1.1.70
   H2O + NAD + D-Glyceraldehyde => 2 H+ + NADH + Glycerate  (cytosol)
   Genes: NC_019748_1_2866264_2867790

5. 4-Aminobutyraldehyde:NAD+ oxidoreductase, EC 1.2.1.3, 1.1.1.70
   H2O + NADP + 4-Aminobutanal => 2 H+ + NADPH + GABA  (cytosol)
   Genes: NC_019748_1_2866264_2867790

6. 4-aminobutanal:NAD+ 1-oxidoreductase, EC 1.2.1.3, 1.1.1.70
   H2O + NAD + 4-Aminobutanal => 2 H+ + NADH + GABA  (cytosol)
   Genes: NC_019748_1_2866264_2867790

7. Indole-3-acetaldehyde:NAD+ oxidoreductase, EC 1.2.1.3, 1.1.1.70
   H2O + NAD + Indoleacetaldehyde <=> 2 H+ + NADH + Indoleacetate  (cytosol)
   Genes: NC_019748_1_2866264_2867790

8. 2-Propyn-1-al:NAD+ oxidoreductase, EC 1.2.1.3, 1.1.1.70
   H2O + NAD + 2-Propyn-1-al <=> 2 H+ + NADH + Propynoate  (cytosol)
   Genes: NC_019748_1_2866264_2867790

9. D-Glucuronolactone:NAD+ oxidoreductase, EC 1.2.1.3, 1.1.1.70
   2 H2O + NAD + Glucurone => 3 H+ + NADH + D-Glucarate  (cytosol)
   Genes: NC_019748_1_2866264_2867790

10. 4-Trimethylammoniobutanal:NAD+ 1-oxidoreductase, EC 1.2.1.47
   H2O + NAD + 4-Trimethylammoniobutanal <=> 2 H+ + NADH + gamma-butyrobetaine  (cytosol)
   Genes: NC_019748_1_2866264_2867790

11. 3,4-Dihydroxyphenylacetaldehyde:NAD+ oxidoreductase, EC 1.2.1.3, 1.1.1.70
   H2O + NAD + Protocatechuatealdehyde <=> 2 H+ + NADH + Homoprotocatechuate  (cytosol)
   Genes: NC_019748_1_2866264_2867790

12. (S)-Methylmalonate semialdehyde:NAD+ oxidoreductase, EC 1.2.1.3, 1.1.1.70
   H2O + NAD + 3-Oxo-2-methylpropanoate <=> 2 H+ + NADH + Methylmalonate  (cytosol)
   Genes: NC_019748_1_2866264_2867790

13. Imidazole acetaldehyde:NAD+ oxidoreductase, EC 1.2.1.3, 1.1.1.70
   H2O + NAD + Imidazole acetaldehyde <=> 2 H+ + NADH + 4-Imidazoleacetate  (cytosol)
   Genes: NC_019748_1_2866264_2867790

14. 3alpha,7alpha-Dihydroxy-5beta-cholestan-26-al:NAD+ oxidoreductase, EC 1.2.1.3, 1.1.1.70
   H2O + NAD + 3alpha,7alpha-Dihydroxy-5beta-cholestan-26-al <=> 2 H+ + NADH + 3alpha,7alpha-Dihydroxy-5beta-cholestanate  (cytosol)
   Genes: NC_019748_1_2866264_2867790

15. 3,4-Dihydroxymandelaldehyde:NAD+ oxidoreductase, EC 1.2.1.3, 1.1.1.70
   H2O + NAD + 3,4-Dihydroxymandelaldehyde <=> 2 H+ + NADH + Dihydroxymandelic acid  (cytosol)
   Genes: NC_019748_1_2866264_2867790

16. 3-Methoxy-4-hydroxyphenylglycolaldehyde:NAD+ oxidoreductase, EC 1.2.1.3, 1.1.1.70
   H2O + NAD + 3-Methoxy-4-hydroxyphenylglycolaldehyde <=> 2 H+ + NADH + Vanillylmandelic acid  (cytosol)
   Genes: NC_019748_1_2866264_2867790

17. 5-Hydroxyindoleacetaldehyde:NAD+ oxidoreductase, EC 1.2.1.3, 1.1.1.70
   H2O + NAD + 5-Hydroxyindoleacetaldehyde <=> 2 H+ + NADH + 5-Hydroxyindoleacetate  (cytosol)
   Genes: NC_019748_1_2866264_2867790

18. N4-Acetylaminobutanal:NAD+ oxidoreductase, EC 1.2.1.3, 1.1.1.70
   H2O + NAD + N4-Acetylaminobutanal <=> 2 H+ + NADH + 4-Acetamidobutanoate  (cytosol)
   Genes: NC_019748_1_2866264_2867790

19. Chloroacetaldehyde:NAD+ oxidoreductase, EC 1.2.1.3, 1.1.1.70
   H2O + NAD + 2-Chloroethanal <=> 2 H+ + NADH + Chloroacetic acid  (cytosol)
   Genes: NC_019748_1_2866264_2867790

20. taurine:pyruvate aminotransferase, EC 2.6.1.77
   Pyruvate + Taurine <=> L-Alanine + Sulfoacetaldehyde  (cytosol)

21. Aldehyde:NAD+ oxidoreductase, EC 1.2.1.3, 1.1.1.70
   H2O + NAD + Perillaldehyde <=> 2 H+ + NADH + Perillic acid  (cytosol)
   Genes: NC_019748_1_2866264_2867790

22. 1-octanal dehydrogenase (NAD+), EC 1.2.1.3, 1.1.1.70
   H2O + NAD + octanal <=> 2 H+ + NADH + octanoate  (cytosol)
   Genes: NC_019748_1_2866264_2867790

23. fatty aldehyde dehydrogenase, EC 1.2.1.3, 1.1.1.70
   H2O + NAD + 1-Octanal <=> 2 H+ + NADH + octanoate  (cytosol)
   Genes: NC_019748_1_2866264_2867790

24. 3-Butyn-1-al:NAD+ oxidoreductase, EC 1.2.1.3, 1.1.1.70
   H2O + NAD + 3-Butyn-1-al <=> 2 H+ + NADH + 3-Butynoate  (cytosol)
   Genes: NC_019748_1_2866264_2867790

Subsystem: hypotaurine degradation